Naphthalene degradation in Salmonella enterica subsp enterica serovar Typhi str Ty2
Subsystem of AGORA2 Salmonella enterica subsp enterica serovar Typhi str Ty2, a genome-scale metabolic model of Salmonella enterica subsp enterica serovar Typhi str Ty2, version 2.01. It holds 4 reactions and 2 genes.

- 4-Hydroxymethylsalicylate + 2 proton + Nicotinamide adenine dinucleotide - reduced + O2 => 4-Hydroxymethylcatechol + Carbon dioxide + Water + Nicotinamide adenine dinucleotide in the cytosol. salicylate,NADH:oxygen oxidoreductase (EC 1.14.13.1), encoded by WP_000150113.1.
- 2 proton + m-Cresotic acid + Nicotinamide adenine dinucleotide - reduced + O2 => 4-Methylcatechol + Carbon dioxide + Water + Nicotinamide adenine dinucleotide in the cytosol. salicylate,NADH:oxygen oxidoreductase (EC 1.14.13.1), encoded by WP_000150113.1.
- 2-Methylnaphthalene + Fumarate => Naphthyl-2-methyl-succinic acid in the cytosol. Spore photoproduct lyase (EC 4.1.99.-), encoded by WP_001076978.1.
- 3-Methylsalicylate + 2 proton + Nicotinamide adenine dinucleotide - reduced + O2 => 3-Methylcatechol + Carbon dioxide + Water + Nicotinamide adenine dinucleotide in the cytosol. salicylate,NADH:oxygen oxidoreductase (EC 1.14.13.1), encoded by WP_000150113.1.

Genes: WP_000150113.1, WP_001076978.1